D-Glutamine and D-glutamate metabolism in Xenorhabdus bovienii (strain SS-2004)
Subsystem of Path2Models BMID000000141871, a genome-scale metabolic model of Xenorhabdus bovienii (strain SS-2004). It holds 7 reactions and 20 genes.
The model assigns no subsystems; reactions are grouped by the KEGG pathway of their KEGG reaction, so a group may be only a fragment of its pathway. Arrows are two-way because the pipeline did not curate directions.

reaction | equation | compartment | EC | gene rule | PMID
MNXR32746_i: L-Glutamine amidohydrolase | H2O + L-glutamine zwitterion <-> NH4(+) + L-glutamate | intracellular | 1.4.1.13, 1.4.7.1, 3.5.1.2, 3.5.1.38, 4.3.3.6, 6.3.5.4, 6.3.5.5 | XBJ1_3349 or XBJ1_0211 or MetaCyc_GHLH_1721_MONOMER or MetaCyc_GHLH_3345_MONOMER or MetaCyc_GHLH_1705_MONOMER or MetaCyc_GHLH_1706_MONOMER or MetaCyc_GHLH_3844_MONOMER or MetaCyc_GHLH_3845_MONOMER | -
MNXR33333_i: L-Glutamate:NADP+ oxidoreductase (deaminating) | H2O + NADP(+) + L-glutamate <-> H(+) + NH4(+) + 2-oxoglutarate + NADPH | intracellular | 1.4.1.13, 1.4.1.2, 1.4.1.3, 1.4.1.4 | XBJ1_0091 or XBJ1_0796 or XBJ1_3851 or XBJ1_3852 or MetaCyc_GHLH_90_MONOMER or MetaCyc_GHLH_3844_MONOMER or MetaCyc_GHLH_3845_MONOMER | -
MNXR32818_i: L-glutamate:NAD+ oxidoreductase (deaminating) | H2O + NAD(+) + L-glutamate <-> H(+) + NADH(2-) + NH4(+) + 2-oxoglutarate | intracellular | 1.4.1.2, 1.4.1.3, 1.4.1.4 | XBJ1_0091 or XBJ1_0796 or XBJ1_3851 or XBJ1_3852 | -
MNXR6613_i: D-Glutamine amidohydrolase | NH4(+) + D-glutamate <-> D-glutamine + H2O | intracellular | 3.5.1.2, 3.5.1.35, 3.5.1.38 | XBJ1_3349 | -
MNXR31606_i: glutamate racemase | L-glutamate <-> D-glutamate | intracellular | 5.1.1.3 | XBJ1_4259 or MetaCyc_GHLH_105_MONOMER or MetaCyc_GHLH_4262_MONOMER | -
MNXR5205_i: UDP-N-acetylmuramoyl-L-alanine:D-glutamate ligase(ADP-forming) | H(+) + ADP + phosphate + UDP-N-acetylmuramoyl-L-alanyl-D-glutamate(4-) <-> UDP-N-acetylmuramoyl-L-alaninate(3-) + ATP + D-glutamate | intracellular | 6.3.2.9 | XBJ1_3478 or MetaCyc_GHLH_3474_MONOMER | -
MNXR55986_i: UDP-N-acetylmuramate:L-alanine ligase (ADP-forming) | H(+) + UDP-N-acetylmuramoyl-L-alaninate(3-) + ADP + phosphate <-> ATP + L-alanine zwitterion + UDP-N-acetyl-alpha-D-muramate | intracellular | 6.3.2.8 | XBJ1_3475 or MetaCyc_GHLH_3471_MONOMER | -